One subsystem of Roseibacterium-elongatum (paromita98/RECONSTRUCTION-OF-GENOME-SCALE-METABOLIC-MODEL), a genome-scale metabolic model of Roseicyclus elongatus: 7 reactions and 2 genes.

1. L-Cysteine hydrogen-sulfide-lyase (deaminating; pyruvate-forming), EC 4.4.1.1, 4.2.1.15
   H2O + L-Cysteine -> H+ + Pyruvate + NH3 + H2S  (cytosol)
   Genes: NZ_CP004372_1_2791937_2793049 or NZ_CP004372_1_3194951_3193794

2. L-Cystine L-Cysteine-lyase (deaminating), EC 4.4.1.1, 4.2.1.15
   H2O + L-Cystine <-> Pyruvate + NH3 + Thiocysteine  (cytosol)
   Genes: NZ_CP004372_1_2791937_2793049 or NZ_CP004372_1_3194951_3193794

3. Cystathionine L-homocysteine-lyase (deaminating), EC 4.4.1.13, 4.4.1.6, 4.4.1.8
   H2O + Cystathionine -> Pyruvate + NH3 + Homocysteine  (cytosol)

4. Selenocystathionine L-homocysteine-lyase (deaminating), EC 4.4.1.13, 4.4.1.6, 4.4.1.8
   H2O + Selenocystathionine -> Pyruvate + NH3 + Selenohomocysteine  (cytosol)

5. S-Alkyl-L-cysteine alkylthiol-lyase (deaminating), EC 4.4.1.13, 4.4.1.6, 4.4.1.8
   H2O + H+ + S-Alkyl-L-cysteine -> Pyruvate + NH3 + Alkyl thiol  (cytosol)

6. RS-CH2-CH(NH3+)COO- thiol-lyase (deaminating), EC 4.4.1.13, 4.4.1.6, 4.4.1.8
   H2O + H+ + S-Aryl-L-cysteine -> Pyruvate + NH3 + RSH  (cytosol)

7. L-cystathionine L-homocysteine-lyase (deaminating; pyruvate-forming), EC 4.4.1.13, 4.4.1.6, 4.4.1.8
   H2O + (2R)-2-azaniumyl-4-{[(2R)-2-azaniumyl-2-carboxylatoethyl]sulfanyl}butanoate -> Pyruvate + NH3 + Homocysteine  (cytosol)

Genes: NZ_CP004372_1_2791937_2793049, NZ_CP004372_1_3194951_3193794

Subsystem: glucosinolate biosynthesis from homomethionine